gluconeogenesis III in Limosilactobacillus vaginalis DSM 5837 = ATCC 49540
Subsystem of Generated by homology with MetaCyc database (JunGeng/Microbiota-D3), a genome-scale metabolic model of Limosilactobacillus vaginalis DSM 5837 = ATCC 49540. It holds 6 reactions and 8 genes.

- 2-phospho-D-glycerate <=> 3-phospho-D-glycerate in the system. 2,3-bisphosphoglycerate-dependent phosphoglycerate mutase (EC 5.4.2.11), encoded by N4627_RS00645 or WP_003717502.1.
- ATP + 3-phospho-D-glycerate <=> ADP + 3-phospho-D-glyceroyl-phosphate in the system. phosphoglycerate kinase;3-phosphoglycerate kinase (EC 2.7.2.3), encoded by N4627_RS01910. Rhea 14804; KEGG R01512.
- D-glyceraldehyde 3-phosphate + NAD+ + phosphate <=> 3-phospho-D-glyceroyl-phosphate + NADH + H+ in the system. glyceraldehyde-3-phosphate dehydrogenase;NAD-dependent glyceraldehyde-3-phosphate dehydrogenase;NAD+-dependent glyceraldehyde-3-phosphate dehydrogenase;glyceraldehyde 3-phosphate dehydrogenase (EC 1.2.1.12), encoded by gap. Rhea 10303; KEGG R01061.
- 2-phospho-D-glycerate <=> phosphoenolpyruvate + H2O in the system. enolase;phosphoglycerate enolase;phosphopyruvate hydratase (EC 4.2.1.11), encoded by eno. Rhea 10167; KEGG R00658.
- D-glyceraldehyde 3-phosphate <=> glycerone phosphate in the system. triose phosphate isomerase;D-glyceraldehyde-3-phosphate aldose-ketose-isomerase;triosephosphate isomerase;triose-phosphate isomerase (EC 5.3.1.1), encoded by tpiA or WP_040531596.1. Rhea 18588; KEGG R01015.
- ATP + hydrogencarbonate + pyruvate => ADP + oxaloacetate + H+ + phosphate in the system. pyruvate carboxylase (EC 6.4.1.1), encoded by WP_040530608.1. Rhea 20845; KEGG R00344.